One subsystem of 1496.2126.PATRIC.KEGGprot.bhi (csbl/cdifficile_diet_interactions), a genome-scale metabolic model of an organism or community that the file does not name: 5 reactions and 7 genes.
The model file names no subsystems; reactions are grouped by the subsystem or pathway that their identifiers have in BiGG, VMH, KEGG or MetaCyc, so a group may be only a fragment of its pathway.
Identifiers like cdf:CD630_03340 are KEGG genes, often of other species, which seem to stand in for this genome's matching genes.

reaction | equation | compartment | EC | gene rule | PMID
3,4-Dihydroxyphenylglycolaldehyde Reductase | 3,4-Dihydroxymandelaldehyde + NADH + H+ <=> 3,4-Dihydroxyphenylethyleneglycol + NAD | cytosol | 1.1.1.1 | cdf:CD630_03340 or pdc:CDIF630_03291 or pdc:CDIF630_03250 or toc:Toce_0214 or pfu:PF0075 | -
3-Fumarylpyruvate Fumarylhydrolase | 3-Fumarylpyruvate + H2O => Pyruvate + H+ + Fumarate | cytosol | 3.7.1.-, 3.7.1.20, 3.7.1.5 | gej:A0V43_04730 or aqt:FN924_17550 | -
Homogentisate:oxygen 1,2-oxidoreductase (decyclizing) | O2 + Homogentisate => 4-Maleylacetoacetate + H+ | cytosol | 1.13.11.5 | - | -
4-Maleylacetoacetate cis-trans-isomerase | 4-Maleylacetoacetate <=> Fumarylacetoacetate | cytosol | 5.2.1.2 | - | -
4-Fumarylacetoacetate Fumarylhydrolase | Fumarylacetoacetate + H2O => H+ + Fumarate + Acetoacetate | cytosol | 3.7.1.2 | - | -

Subsystem: Tyrosine metabolism